Mada106 (Talon-Jost/SynCom): adenosine deoxyribonucleotides de novo biosynthesis
Organism: an organism or community that the file does not name
5 reactions.

reaction | equation | compartment | EC | gene rule | PMID
2'-Deoxyadenosine 5'-diphosphate:oxidized-thioredoxin 2'-oxidoreductase | ADP + trdrd → H2O + dADP + trdox | cytosol | 1.17.4.1 | - | -
2'-Deoxyribonucleoside diphosphate:oxidized-thioredoxin 2'-oxidoreductase | H2O + trdox + 2'-Deoxyribonucleoside diphosphate ⇌ trdrd + Ribonucleoside diphosphate | cytosol | 1.17.4.1 | - | -
2'-Deoxyguanosine 5'-diphosphate:oxidized-thioredoxin 2'-oxidoreductase | GDP + trdrd → H2O + dGDP + trdox | cytosol | 1.17.4.1 | - | -
2'-Deoxyuridine 5'-diphosphate:oxidized-thioredoxin 2'-oxidoreductase | UDP + trdrd → H2O + trdox + dUDP | cytosol | 1.17.4.1 | - | -
2'-Deoxycytidine diphosphate:oxidized-thioredoxin 2'-oxidoreductase | CDP + trdrd → H2O + dCDP + trdox | cytosol | 1.17.4.1 | - | -